KBase model GCF_000010665.1: D-Glutamine and D-glutamate metabolism
Organism: Solidesulfovibrio magneticus RS-1
3 reactions and 3 genes.
The model file names no subsystems; reactions are grouped by the subsystem or pathway that their identifiers have in BiGG, VMH, KEGG or MetaCyc, so a group may be only a fragment of its pathway.

- ATP + L-Alanine + UDP-MurNAc → ADP + Phosphate + H+ + UDP-N-acetylmuramoyl-L-alanine in the cytosol. UDP-N-acetylmuramate:L-alanine ligase (ADP-forming) (EC 6.3.2.8), encoded by DMR_RS15655.
- ATP + D-Glutamate + UDP-N-acetylmuramoyl-L-alanine → ADP + Phosphate + H+ + UDP-N-acetylmuramoyl-L-alanyl-D-glutamate in the cytosol. UDP-N-acetylmuramoyl-L-alanine:D-glutamate ligase(ADP-forming) (EC 6.3.2.9), encoded by DMR_RS15670.
- L-Glutamate ⇌ D-Glutamate in the cytosol. glutamate racemase (EC 5.1.1.3), encoded by DMR_RS03795.

Genes: DMR_RS15655, DMR_RS15670, DMR_RS03795